Transport [c, vm] in Saccharomyces cerevisiae S288C
Subsystem of The Consensus Genome-Scale Metabolic Model of Yeast (hongzhonglu/digital_cell_course), a genome-scale metabolic model of Saccharomyces cerevisiae S288C. It holds 14 reactions and 1 gene.

1. H2O transport, cytoplasm-vacuolar membrane (r_3648)
   H2O [cytoplasm] <-> H2O [vacuolar membrane]
   MetaNetX MNXR98641

2. phosphate transport, cytoplasm-vacuolar membrane (r_3649)
   phosphate [cytoplasm] <-> phosphate [vacuolar membrane]
   Genes: PHO91
   MetaNetX MNXR102871

3. H+ transport, cytoplasm-vacuolar membrane (r_3650)
   H+ [cytoplasm] <-> H+ [vacuolar membrane]
   MetaNetX MNXR100765

4. ATP transport, cytoplasm-vacuolar membrane (r_3651)
   ATP [cytoplasm] <-> ATP [vacuolar membrane]
   MetaNetX MNXR96140

5. ADP transport, cytoplasm-vacuolar membrane (r_3652)
   ADP [cytoplasm] <-> ADP [vacuolar membrane]
   MetaNetX MNXR95484

6. carbon dioxide transport, cytoplasm-vacuolar membrane (r_3653)
   CO2 [cytoplasm] <-> CO2 [vacuolar membrane]
   MetaNetX MNXR96810

7. 1-phosphatidyl-1D-myo-inositol 3,5-bisphosphate (1-16:0, 2-16:1) transport, vacuolar membrane-cytoplasm (r_3654)
   1-phosphatidyl-1D-myo-inositol 3,5-bisphosphate (1-16:0, 2-16:1) [vacuolar membrane] <-> 1-phosphatidyl-1D-myo-inositol 3,5-bisphosphate (1-16:0, 2-16:1) [cytoplasm]

8. 1-phosphatidyl-1D-myo-inositol 3,5-bisphosphate (1-16:1, 2-16:1) transport, vacuolar membrane-cytoplasm (r_3655)
   1-phosphatidyl-1D-myo-inositol 3,5-bisphosphate (1-16:1, 2-16:1) [vacuolar membrane] <-> 1-phosphatidyl-1D-myo-inositol 3,5-bisphosphate (1-16:1, 2-16:1) [cytoplasm]

9. 1-phosphatidyl-1D-myo-inositol 3,5-bisphosphate (1-18:0, 2-16:1) transport, vacuolar membrane-cytoplasm (r_3656)
   1-phosphatidyl-1D-myo-inositol 3,5-bisphosphate (1-18:0, 2-16:1) [vacuolar membrane] <-> 1-phosphatidyl-1D-myo-inositol 3,5-bisphosphate (1-18:0, 2-16:1) [cytoplasm]

10. 1-phosphatidyl-1D-myo-inositol 3,5-bisphosphate (1-18:1, 2-16:1) transport, vacuolar membrane-cytoplasm (r_3657)
   1-phosphatidyl-1D-myo-inositol 3,5-bisphosphate (1-18:1, 2-16:1) [vacuolar membrane] <-> 1-phosphatidyl-1D-myo-inositol 3,5-bisphosphate (1-18:1, 2-16:1) [cytoplasm]

11. 1-phosphatidyl-1D-myo-inositol 3,5-bisphosphate (1-16:0, 2-18:1) transport, vacuolar membrane-cytoplasm (r_3658)
   1-phosphatidyl-1D-myo-inositol 3,5-bisphosphate (1-16:0, 2-18:1) [vacuolar membrane] <-> 1-phosphatidyl-1D-myo-inositol 3,5-bisphosphate (1-16:0, 2-18:1) [cytoplasm]

12. 1-phosphatidyl-1D-myo-inositol 3,5-bisphosphate (1-16:1, 2-18:1) transport, vacuolar membrane-cytoplasm (r_3659)
   1-phosphatidyl-1D-myo-inositol 3,5-bisphosphate (1-16:1, 2-18:1) [vacuolar membrane] <-> 1-phosphatidyl-1D-myo-inositol 3,5-bisphosphate (1-16:1, 2-18:1) [cytoplasm]

13. 1-phosphatidyl-1D-myo-inositol 3,5-bisphosphate (1-18:0, 2-18:1) transport, vacuolar membrane-cytoplasm (r_3660)
   1-phosphatidyl-1D-myo-inositol 3,5-bisphosphate (1-18:0, 2-18:1) [vacuolar membrane] <-> 1-phosphatidyl-1D-myo-inositol 3,5-bisphosphate (1-18:0, 2-18:1) [cytoplasm]

14. 1-phosphatidyl-1D-myo-inositol 3,5-bisphosphate (1-18:1, 2-18:1) transport, vacuolar membrane-cytoplasm (r_3661)
   1-phosphatidyl-1D-myo-inositol 3,5-bisphosphate (1-18:1, 2-18:1) [vacuolar membrane] <-> 1-phosphatidyl-1D-myo-inositol 3,5-bisphosphate (1-18:1, 2-18:1) [cytoplasm]